Cardiolipin Biosynthesis CL(18:2(9Z,12Z)/16:1(9Z)/22:5(4Z,7Z,10Z,13Z,16Z)/22:5(4Z,7Z,10Z,13Z,16Z)) (SMP0094774, PW095795)

Organism: Rattus norvegicus
Category: Metabolic

Description
Cardiolipin (CL) is an important component of the inner mitochondrial membrane where it constitutes about 20% of the total lipid composition. It is essential for the optimal function of numerous enzymes that are involved in mitochondrial energy metabolism (Wikipedia). Cardiolipin biosynthesis occurs mainly in the mitochondria, but there also exists an alternative synthesis route for CDP-diacylglycerol that takes place in the endoplasmic reticulum. This second route may supplement this pathway. All membrane-localized enzymes are coloured dark green in the image. First, dihydroxyacetone phosphate (or glycerone phosphate) from glycolysis is used by the cytosolic enzyme glycerol-3-phosphate dehydrogenase [NAD(+)] to synthesize sn-glycerol 3-phosphate. Second, the mitochondrial outer membrane enzyme glycerol-3-phosphate acyltransferase esterifies an acyl-group to the sn-1 position of sn-glycerol 3-phosphate to form 1-acyl-sn-glycerol 3-phosphate (lysophosphatidic acid or LPA). Third, the enzyme 1-acyl-sn-glycerol-3-phosphate acyltransferase converts LPA into phosphatidic acid (PA or 1,2-diacyl-sn-glycerol 3-phosphate) by esterifying an acyl-group to the sn-2 position of the glycerol backbone. PA is then transferred to the inner mitochondrial membrane to continue cardiolipin synthesis. Fourth, magnesium-dependent phosphatidate cytidylyltransferase catalyzes the conversion of PA into CDP-diacylglycerol. Fifth, CDP-diacylglycerol--glycerol-3-phosphate 3-phosphatidyltransferase synthesizes phosphatidylglycerophosphate (PGP). Sixth, phosphatidylglycerophosphatase and protein-tyrosine phosphatase dephosphorylates PGP to form phosphatidylglycerol (PG). Last, cardiolipin synthase catalyzes the synthesis of cardiolipin by transferring a phosphatidyl group from a second CDP-diacylglycerol to PG. It requires a divalent metal cation cofactor.

Proteins
Phosphatidate cytidylyltransferase (Cds2, G3V8W2); Phosphatidylglycerophosphatase and protein-tyrosine phosphatase 1 (Ptpmt1, G3V7B6); CDP-diacylglycerol--glycerol-3-phosphate 3-phosphatidyltransferase (Pgs1, D4A5W8); Cardiolipin synthase (CMP-forming) (Crls1, Q5U2V5); Glycerol-3-phosphate dehydrogenase [NAD(+)] (Gpd1l, D3ZAP9); Glycerol-3-phosphate acyltransferase 2, mitochondrial (Gpat2, D3ZI76); 1-acylglycerol-3-phosphate O-acyltransferase 1

Metabolites
CDP-DG(18:2(9Z,12Z)/16:1(9Z)); CDP-DG(22:5(4Z,7Z,10Z,13Z,16Z)/22:5(4Z,7Z,10Z,13Z,16Z)); CL(18:2(9Z,12Z)/16:1(9Z)/22:5(4Z,7Z,10Z,13Z,16Z)/22:5(4Z,7Z,10Z,13Z,16Z)); Coenzyme A; Cytidine monophosphate; Cytidine triphosphate; Dihydroxyacetone phosphate; Glycerol 3-phosphate; Hydrogen Ion; LPA(18:2(9Z,12Z)/0:0); Linoleoyl-CoA; NAD; NADH; PA(18:2(9Z,12Z)/16:1(9Z)); PG(18:2(9Z,12Z)/16:1(9Z)); PGP(18:2(9Z,12Z)/16:1(9Z)); Palmitoleyl-CoA; Phosphate; Pyrophosphate; Water

Reactions
1. NADH + Dihydroxyacetone phosphate + Hydrogen Ion => NAD + Glycerol 3-phosphate; catalyst: Glycerol-3-phosphate dehydrogenase [NAD(+)], cytoplasmic (Gpd1l)
2. Linoleoyl-CoA + Glycerol 3-phosphate => Coenzyme A + LPA(18:2(9Z,12Z)/0:0); catalyst: Glycerol-3-phosphate acyltransferase 2, mitochondrial (Gpat2)
3. LPA(18:2(9Z,12Z)/0:0) + Palmitoleyl-CoA => Coenzyme A + PA(18:2(9Z,12Z)/16:1(9Z)); catalyst: 1-acylglycerol-3-phosphate O-acyltransferase 1
4. Transport: PA(18:2(9Z,12Z)/16:1(9Z)) [Mitochondrial Outer Membrane] => PA(18:2(9Z,12Z)/16:1(9Z)) [Mitochondrial Inner Membrane]
5. Cytidine triphosphate + PA(18:2(9Z,12Z)/16:1(9Z)) => CDP-DG(18:2(9Z,12Z)/16:1(9Z)) + Pyrophosphate; catalyst: Phosphatidate cytidylyltransferase (Cds2); EC 2.7.7.41
6. CDP-DG(18:2(9Z,12Z)/16:1(9Z)) + Glycerol 3-phosphate => Cytidine monophosphate + PGP(18:2(9Z,12Z)/16:1(9Z)); catalyst: CDP-diacylglycerol--glycerol-3-phosphate 3-phosphatidyltransferase (Pgs1); EC 2.7.8.5
7. Water + PGP(18:2(9Z,12Z)/16:1(9Z)) => PG(18:2(9Z,12Z)/16:1(9Z)) + Phosphate; catalyst: Phosphatidylglycerophosphatase and protein-tyrosine phosphatase 1 (Ptpmt1)
8. PG(18:2(9Z,12Z)/16:1(9Z)) + CDP-DG(22:5(4Z,7Z,10Z,13Z,16Z)/22:5(4Z,7Z,10Z,13Z,16Z)) => Cytidine monophosphate + CL(18:2(9Z,12Z)/16:1(9Z)/22:5(4Z,7Z,10Z,13Z,16Z)/22:5(4Z,7Z,10Z,13Z,16Z)); catalyst: Cardiolipin synthase (CMP-forming) (Crls1)

Linked pathways
Glycolysis via Dihydroxyacetone phosphate